AGORA2 Escherichia coli KTE236: Inositol phosphate metabolism
Organism: Escherichia coli KTE236
9 reactions and 9 genes.

- H2O + 1-phosphatidyl-1D-myo-inositol 3,4-bisphosphate(5-) => 1-phosphatidyl-1D-myo-inositol 3-phosphate(3-) + phosphate in the cytosol. 1-Phosphatidyl-1D-Myo-Inositol-3, 4-Bisphosphate 4-Phosphohydrolase (EC 3.1.3.66), encoded by A197_RS22145.
- ATP + 1D-myo-inositol 1,4,5-trisphosphate(6-) => ADP + H+ + 1D-myo-inositol 1,3,4,5-tetrakisphosphate(8-) in the cytosol. Inositol-1, 4, 5-Trisphosphate 3-Kinase, encoded by WP_001550907.1 or A197_RS16460.
- H2O + 1D-myo-inositol 1-phosphate(2-) => myo-inositol + phosphate in the cytosol. Myo-Inositol 1-Phosphatase (EC 3.1.3.25), encoded by A197_RS07600.
- H2O + 1D-myo-Inositol 3,4-bisphosphate => 1D-myo-inositol 3-phosphate(2-) + phosphate in the cytosol. Inositol-3, 4-Bisphosphate 4-Phosphatase (EC 3.1.3.66), encoded by A197_RS22145.
- H2O + 1D-myo-inositol 3-phosphate(2-) => myo-inositol + phosphate in the cytosol. Myo-Inositol 3-Phosphatase (EC 3.1.3.25), encoded by A197_RS07600.
- H2O + 1D-myo-inositol 4-phosphate(2-) => myo-inositol + phosphate in the cytosol. Myo-Inositol 4-Phosphatase (EC 3.1.3.25), encoded by A197_RS07600.
- H2O + myo-inositol hexakisphosphate(12-) <=> myo-inositol 1,3,4,5,6-pentakisphosphate(10-) + phosphate in the cytosol. myo-Inositol-hexakisphosphate 6-phosphohydrolase, encoded by WP_001132956.1 or A197_RS21110.
- H2O + 1-phosphatidyl-1D-myo-inositol 3,4,5-trisphosphate(7-) <=> phosphatidylinositol 4,5-bisphosphate + phosphate in the cytosol. Phosphatidylinositol-3,4,5-trisphosphate 3-phosphohydrolase, encoded by WP_001551282.1.
- ATP + 1-phosphatidyl-1D-myo-inositol 4-phosphate(3-) <=> ADP + H+ + phosphatidylinositol 4,5-bisphosphate in the cytosol. ATP:1-phosphatidyl-1D-myo-inositol-4-phosphate 5-phosphotransferase, encoded by WP_000193393.1 or WP_000818618.1.

Genes: A197_RS22145, WP_001550907.1, A197_RS16460, A197_RS07600, WP_001132956.1, A197_RS21110, WP_001551282.1, WP_000193393.1, WP_000818618.1